Peptidoglycan Metabolism in an organism or community that the file does not name
Subsystem of 638_or_mb1_mdr_rdr_dp_mb2_lib_bz_fix (emmaatlls/git_repository_emma), a genome-scale metabolic model of an organism or community that the file does not name. It holds 4 reactions and 1 gene.
The model file names no subsystems; reactions are grouped by the subsystem or pathway that their identifiers have in BiGG, VMH, KEGG or MetaCyc, so a group may be only a fragment of its pathway.

- L-Lysine + ATP + UDP-N-acetylmuramoyl-L-alanyl-D-glutamate -> ADP + Phosphate + UDP-N-acetylmuramoyl-L-alanyl-gamma-D-glutamyl-L-lysine + H+ in the cytosol. UDP-N-acetylmuramoyl-L-alanyl-D-glutamyl-L-lysine synthetase (gamma-glutamate) (EC 6.3.2.7), no gene assigned.
- D-Alanyl-D-alanine + ATP + UDP-N-acetylmuramoyl-L-alanyl-gamma-D-glutamyl-L-lysine -> ADP + Phosphate + H+ + UDP-N-acetylmuramoyl-L-alanyl-gamma-D-glutamyl-L-lysyl-D-alanyl-D-alanine in the cytosol. UDP-N-acetylmuramoyl-L-alanyl-D-glutamyl-L-lysyl-D-alanyl-D-alanine synthetase (gamma-glutamate) (EC 6.3.2.10), no gene assigned.
- Undecaprenyl phosphate + UDP-N-acetylmuramoyl-L-alanyl-gamma-D-glutamyl-L-lysyl-D-alanyl-D-alanine -> UMP + Undecaprenyl-diphospho-N-acetylmuramoyl-L-alanyl-gamma-D-glutamyl-L-lysyl-D-alanyl-D-alanine in the cytosol. Phospho-N-acetylmuramoyl-pentapeptide-transferase (gamma-glutamate) (EC 2.7.8.13), no gene assigned.
- Undecaprenyl-diphospho-N-acetylmuramoyl-L-alanyl-gamma-D-glutamyl-L-lysyl-D-alanyl-D-alanine + UDP-N-acetyl-D-glucosamine -> H+ + Undecaprenyl-diphospho-N-acetylmuramoyl-(N-acetylglucosamine)-L-alanyl-gamma-D-glutamyl-L-lysyl-D-alanyl-D-alanine + UDP in the cytosol. UDP-N-acetylglucosamine-N-acetylmuramyl-(pentapeptide)pyrophosphoryl-undecaprenol N-acetylglucosamine transferase (EC 2.4.1.227), encoded by PIEJJB_03834. Rhea 23192, 23193; KEGG R05662, R06173; MetaNetX MNXR105036.